LPL_RA7 (Devlin-Moyer/macaw): L-rhamnose degradation I
Organism: Lactiplantibacillus plantarum WCFS1
4 reactions and 4 genes.

- ATP + CPD-16567 => ADP + H+ + L-rhamnulose 1-phosphate in the system. rhamnulokinase (EC 2.7.1.5), encoded by lp_3595.
- L-rhamnulose 1-phosphate <=> glycerone phosphate + (S)-lactaldehyde in the system. rhamnulose-1-phosphate aldolase;L-rhamnulose 1-phosphate aldolase (EC 4.1.2.19), encoded by lp_3592.
- alpha-L-rhamnopyranose => beta-L-rhamnopyranose in the system. L-rhamnose mutarotase (EC 5.1.3.32), encoded by lp_3594.
- beta-L-rhamnopyranose <=> keto-L-rhamnulose in the system. L-rhamnose isomerase (EC 5.3.1.14), encoded by lp_3593.

Genes: lp_3595, lp_3594, lp_3592, lp_3593